P3_H5 (Mvgnu/glyclact): Histidine metabolism
Organism: an organism or community that the file does not name
18 reactions and 16 genes.
The model file names no subsystems; reactions are grouped by the subsystem or pathway that their identifiers have in BiGG, VMH, KEGG or MetaCyc, so a group may be only a fragment of its pathway.

1. Phosphoribosylpyrophosphate synthetase (PRPPS), EC 2.7.6.1
   ATP + Alpha-D-Ribose 5-phosphate ⇌ AMP + H+ + 5-Phospho-alpha-D-ribose 1-diphosphate  (cytosol)
   Genes: GLKHGKOO_03159 or GLKHGKOO_03363

2. ATP phosphoribosyltransferase (ATPPRT), EC 2.4.2.17
   ATP + 5-Phospho-alpha-D-ribose 1-diphosphate → Diphosphate + 1-(5-Phosphoribosyl)-ATP  (cytosol)
   Genes: GLKHGKOO_01415

3. Phosphoribosyl-ATP pyrophosphatase (PRATPP), EC 3.6.1.31
   H2O + 1-(5-Phosphoribosyl)-ATP → H+ + Diphosphate + 1-(5-Phosphoribosyl)-AMP  (cytosol)
   Genes: GLKHGKOO_01408

4. Phosphoribosyl-AMP cyclohydrolase (PRAMPC), EC 3.5.4.19
   H2O + 1-(5-Phosphoribosyl)-AMP → 1-(5-Phosphoribosyl)-5-[(5-phosphoribosylamino)methylideneamino]imidazole-4-carboxamide  (cytosol)
   Genes: GLKHGKOO_01408

5. 1-(5-phosphoribosyl)-5-[(5-phosphoribosylamino)methylideneamino)imidazole-4-carboxamide isomerase (PRMICI), EC 5.3.1.16
   1-(5-Phosphoribosyl)-5-[(5-phosphoribosylamino)methylideneamino]imidazole-4-carboxamide ⇌ 5-[(5-phospho-1-deoxyribulos-1-ylamino)methylideneamino]-1-(5-phosphoribosyl)imidazole-4-carboxamide  (cytosol)
   Genes: GLKHGKOO_01410

6. Imidazole-glycerol-3-phosphate synthase (IG3PS), EC 2.4.2.-, 4.1.3.-
   L-Glutamine + 5-[(5-phospho-1-deoxyribulos-1-ylamino)methylideneamino]-1-(5-phosphoribosyl)imidazole-4-carboxamide → 5-Amino-1-(5-Phospho-D-ribosyl)imidazole-4-carboxamide + D-erythro-1-(Imidazol-4-yl)glycerol 3-phosphate + L-Glutamate + H+  (cytosol)
   Genes: GLKHGKOO_01409 or (GLKHGKOO_01409 and GLKHGKOO_01411)

7. Imidazoleglycerol-phosphate dehydratase (IGPDH), EC 4.2.1.19
   D-erythro-1-(Imidazol-4-yl)glycerol 3-phosphate → H2O + 3-(Imidazol-4-yl)-2-oxopropyl phosphate  (cytosol)
   Genes: GLKHGKOO_01412

8. Histidinol-phosphate transaminase (HSTPT), EC 2.6.1.9
   L-Glutamate + 3-(Imidazol-4-yl)-2-oxopropyl phosphate → 2-Oxoglutarate + L-Histidinol phosphate  (cytosol)
   Genes: GLKHGKOO_01413

9. Histidinol-phosphatase (HISTP), EC 3.1.3.15
   H2O + L-Histidinol phosphate → L-Histidinol + Phosphate  (cytosol)
   Genes: GLKHGKOO_01412

10. Histidinol dehydrogenase (HISTD), EC 1.1.1.23
   H2O + L-Histidinol + 2 NAD+ → 3 H+ + L-Histidine + 2 NADH  (cytosol)
   Genes: GLKHGKOO_01414

11. Histidase r (HISDr), EC 4.3.1.3
   L-Histidine → Ammonium + Urocanate  (cytosol)
   Genes: GLKHGKOO_01096

12. Urocanase (URCN), EC 4.2.1.49
   H2O + Urocanate → 4-Imidazolone-5-propanoate  (cytosol)
   Genes: GLKHGKOO_01097

13. 4 Imidazolone 5 propanoate propionase (4IZ5PPH)
   4-Imidazolone-5-propanoate + H2O → N-Formimino-L-glutamate  (cytosol)
   Genes: GLKHGKOO_01100

14. N Formimino L glutamate formiminohydrolase (NFLGLNH)
   H2O + N-Formimino-L-glutamate → Formamide + L-Glutamate  (cytosol)
   Genes: GLKHGKOO_01099

15. Imidazolonepropionase (IZPN), EC 3.5.2.7
   4-Imidazolone-5-propanoate + H2O → N-Formimidoyl-L-glutamate  (cytosol)
   Genes: GLKHGKOO_01100 or GLKHGKOO_02153

16. Formimidoylglutamase (FGLU), EC 3.5.3.8
   N-Formimidoyl-L-glutamate + H2O → Formamide + L-Glutamate  (cytosol)
   Genes: GLKHGKOO_01099

17. Histidinol dehydrogenase step (Histidinal forming) (HISTDa)
   L-Histidinol + NAD+ ⇌ H+ + L-histidinal + NADH  (cytosol)
   Genes: GLKHGKOO_00590

18. Histidinol dehydrogenase (histidine forming) (HISTDb)
   H2O + L-histidinal + NAD+ → 2 H+ + L-Histidine + NADH  (cytosol)
   Genes: GLKHGKOO_00590